Histidine metabolism in Lactiplantibacillus plantarum WCFS1
Subsystem of (lab-lplawcfs1)-(Lactobacillus_plantarum_WCFS1).seqplus (SystemsBioinformatics/metadraft), a genome-scale metabolic model of Lactiplantibacillus plantarum WCFS1. It holds 11 reactions and 39 genes.
The model file names no subsystems; reactions are grouped by the subsystem or pathway that their identifiers have in BiGG, VMH, KEGG or MetaCyc, so a group may be only a fragment of its pathway.

reaction | equation | compartment | EC | gene rule | PMID
phosphoribosylpyrophosphate synthetase | alpha D Ribose 5 phosphate + ATP <-> 5 Phospho alpha D ribose 1 diphosphate + H + AMP | cytosol | 2.7.6.1 | (lp_0471 or lp_2166)PROTEIN_ASSOCIATION: (Prs1) or (Prs2)SUBSYSTEM: S_PROTEIN_CLASS: 2.7.6.1 | -
ATP phosphoribosyltransferase | 5 Phospho alpha D ribose 1 diphosphate + ATP -> Diphosphate + 1 5 Phosphoribosyl ATP | cytosol | 2.4.2.17 | lp_2560PROTEIN_ASSOCIATION: HisGSUBSYSTEM: S_PROTEIN_CLASS: 2.4.2.17 | -
phosphoribosyl ATP pyrophosphatase | H2O + 1 5 Phosphoribosyl ATP -> Diphosphate + H + 1 5 Phosphoribosyl AMP | cytosol | 3.6.1.31 | lp_2552PROTEIN_ASSOCIATION: HisESUBSYSTEM: S_PROTEIN_CLASS: 3.6.1.31 | -
phosphoribosyl AMP cyclohydrolase | H2O + H + 1 5 Phosphoribosyl AMP -> 1 5 Phosphoribosyl 5 5 phosphoribosylamino methylideneaminoimidazole 4 carboxamide | cytosol | 3.5.4.19 | lp_2553PROTEIN_ASSOCIATION: HisISUBSYSTEM: S_PROTEIN_CLASS: 3.5.4.19 | -
1 5 phosphoribosyl 5 5 phosphoribosylamino methylideneamino imidazole 4 carboxamide isomerase | 1 5 Phosphoribosyl 5 5 phosphoribosylamino methylideneaminoimidazole 4 carboxamide <-> 5 5 phospho 1 deoxyribulos 1 ylamino methylideneamino 1 5 phosphoribosyl imidazole 4 carboxamide | cytosol | 5.3.1.16 | lp_2556PROTEIN_ASSOCIATION: HisASUBSYSTEM: S_PROTEIN_CLASS: 5.3.1.16 | -
Imidazole glycerol 3 phosphate synthase | L Glutamine + 5 5 phospho 1 deoxyribulos 1 ylamino methylideneamino 1 5 phosphoribosyl imidazole 4 carboxamide -> L Glutamate + 2 H + 5 Amino 1 5 Phospho D ribosyl imidazole 4 carboxamide + D erythro 1 Imidazol 4 yl glycerol 3 phosphate | cytosol | 2.4.2.-, 4.1.3.-, 4.3.2. | (lp_2554 and lp_2557)PROTEIN_ASSOCIATION: HisHFSUBSYSTEM: S_Amino_Acid_MetabolismPROTEIN_CLASS: | -
imidazoleglycerol phosphate dehydratase | H + D erythro 1 Imidazol 4 yl glycerol 3 phosphate -> H2O + 3 Imidazol 4 yl 2 oxopropyl phosphate | cytosol | 4.2.1.19 | lp_2558PROTEIN_ASSOCIATION: HisBSUBSYSTEM: S_Amino_Acid_MetabolismPROTEIN_CLASS: 4.2.1.19 | -
histidinol phosphate transaminase | L Glutamate + 3 Imidazol 4 yl 2 oxopropyl phosphate -> 2 Oxoglutarate + H + L Histidinol phosphate | cytosol | 2.6.1.9 | lp_2551PROTEIN_ASSOCIATION: HisCSUBSYSTEM: S_PROTEIN_CLASS: 2.6.1.9 | -
histidinol phosphatase | H2O + L Histidinol phosphate -> Phosphate + L Histidinol | cytosol | 3.1.3.15 | (lp_2563 or lp_2558)PROTEIN_ASSOCIATION: (HisK) or (HisB)SUBSYSTEM: S_PROTEIN_CLASS: 3.1.3.15 | -
histidinol dehydrogenase | L Histidinol + H2O + 2 NAD+ -> L Histidine + 3 H + 2 Nicotinamide adenine dinucleotide reduced | cytosol | 1.1.1.23 | lp_2559PROTEIN_ASSOCIATION: HisDSUBSYSTEM: S_PROTEIN_CLASS: 1.1.1.23 | -
histidine decarboxylase | H + L Histidine -> CO2 + Histamine | cytosol | 4.1.1.22, 4.1.1.28 | PROTEIN_ASSOCIATION: SUBSYSTEM: S_Amino_Acid_MetabolismPROTEIN_CLASS: 4.1.1.22 | -

Genes: lp_0471, lp_2166, PROTEIN_ASSOCIATION:, Prs1, Prs2, SUBSYSTEM:, S_PROTEIN_CLASS:, 2.7.6.1, S_Amino_Acid_MetabolismPROTEIN_CLASS:, 4.1.1.22, lp_2553PROTEIN_ASSOCIATION:, HisISUBSYSTEM:, 3.5.4.19, lp_2551PROTEIN_ASSOCIATION:, HisCSUBSYSTEM:, 2.6.1.9, lp_2563, lp_2558, HisK, HisB, 3.1.3.15, lp_2556PROTEIN_ASSOCIATION:, HisASUBSYSTEM:, 5.3.1.16, lp_2560PROTEIN_ASSOCIATION:, HisGSUBSYSTEM:, 2.4.2.17, lp_2559PROTEIN_ASSOCIATION:, HisDSUBSYSTEM:, 1.1.1.23, lp_2558PROTEIN_ASSOCIATION:, HisBSUBSYSTEM:, 4.2.1.19, lp_2554, lp_2557, HisHFSUBSYSTEM:, lp_2552PROTEIN_ASSOCIATION:, HisESUBSYSTEM:, 3.6.1.31